# Tyrosine Biosynthesis (PW300282)

Organism: Eubacterium eligens ATCC 27750
Category: Metabolic
Propagated by homology from PW000806

## Summary
Tyrosine is one of the amino acid used in protein synthesis. The tyrosine biosynthesis pathways is connected with the chorismate biosynthesis pathway. Chorismate biosynthesis produce the chorismate, which can further be converted to prephenate by T-protein. Combined with cofactor, NAD, prephenate has been further converted to 4-Hydroxyphenylpyruvic acid by T-protein with generated NADH and carbon dioxide. Tyrosine aminotransferase catalyzes 4-Hydroxyphenylpyruvic acid to tyrosine, and also converts glutamic acid to oxoglutaric acid. Tyrosine will be further catalyzed into various molecules such as 2-iminoacetate, p-Cresol, 5'Deoxyadenosine and L-Methionine; or it will be exported from cell via the lysine exporter.